One subsystem of The Consensus Genome-Scale Metabolic Model of Yeast (hongzhonglu/digital_cell_course), a genome-scale metabolic model of Saccharomyces cerevisiae S288C: 7 reactions and 3 genes.

1. 4-hydroxy-L-threonine synthase, EC 4.2.3.1
   4-(phosphonooxy)-L-threonine + H2O → 4-hydroxy-L-threonine + phosphate  (cytoplasm)
   Genes: THR4 [YCR053W]
   Evidence: PMID 8082795

2. pyridoxamine 5'-phosphate oxidase, EC 1.4.3.5
   H2O + oxygen + pyridoxamine 5'-phosphate → ammonium + hydrogen peroxide + pyridoxal 5'-phosphate  (cytoplasm)
   Genes: PDX3 [YBR035C]

3. pyridoxine 5'-phosphate oxidase, EC 1.4.3.5
   oxygen + pyridoxine 5'-phosphate → hydrogen peroxide + pyridoxal 5'-phosphate  (cytoplasm)
   Genes: PDX3 [YBR035C]
   Note: rxnDirection curated (PR #227)

4. pyridoxine oxidase, EC 1.4.3.5
   oxygen + pyridoxine → hydrogen peroxide + pyridoxal  (cytoplasm)
   Genes: PDX3 [YBR035C]

5. pyridoxal oxidase, EC 1.4.3.5
   ammonium + 2 H2O + 0.5 oxygen + pyridoxal → 2 hydrogen peroxide + pyridoxamine  (cytoplasm)
   Genes: PDX3 [YBR035C]

6. Pyridoxine:NADP+ 4-oxidoreductase, EC 1.1.1.65
   NADP(+) + pyridoxine ⇌ H+ + NADPH + pyridoxal  (cytoplasm)
   Genes: YPR127W
   Note: added after new annotation (PR #142)

7. pyridoxamine phosphatase
   H2O + pyridoxamine 5'-phosphate → phosphate + pyridoxamine  (cytoplasm)

Genes: THR4, PDX3, YPR127W

Subsystem: Vitamin b6 metabolism